Glyoxylate Metabolism in Clostridium tyrobutyricum KCTC 5387
Subsystem of EMBL GEMs Clostridium tyrobutyricum KCTC 5387, a genome-scale metabolic model of Clostridium tyrobutyricum KCTC 5387. It holds 3 reactions and 2 genes.
The model file names no subsystems; reactions are grouped by the subsystem or pathway that their identifiers have in BiGG, VMH, KEGG or MetaCyc, so a group may be only a fragment of its pathway.

1. Glycerate kinase (GLYCK), EC 2.7.1.31
   ATP + (R)-Glycerate => 3-Phospho-D-glycerate + ADP + H+  (cytosol)
   Genes: CTK_RS03580

2. Glycolate dehydrogenase (NAD) (GLYCLTDx), EC 1.1.1.79
   Glyoxylate + H+ + NADH => Glycolate + NAD+  (cytosol)
   Genes: CTK_RS06085

3. Glycolate dehydrogenase (NADP) (GLYCLTDy), EC 1.1.1.79
   Glyoxylate + H+ + NADPH => Glycolate + NADP+  (cytosol)
   Genes: CTK_RS06085